Pyrimidine metabolism in an organism or community that the file does not name
Subsystem of Model Exported from COBRA Toolbox (emilpaulitz/PCM), a genome-scale metabolic model of an organism or community that the file does not name. It holds 56 reactions and 9 genes.

reaction | equation | compartment | EC | gene rule | PMID
R00156: ATP:UDP phosphotransferase | Adenosine 5-triphosphate + Uridine diphosphate + 0.00284732 prot_G01229 => Adenosine 5-diphosphate + Uridine triphosphate | chloroplast | 2.7.4.6 | ATAre_2_5G61400 | -
R00158_REV: ATP:UMP phosphotransferase (reversible) | Adenosine 5-diphosphate + Uridine diphosphate + 1.17539 prot_Q9LSA9 => Adenosine 5-triphosphate + Uridine 5-phosphate | chloroplast | 2.7.4.14, 2.7.4.22 | At3g18680 | -
R00158: ATP:UMP phosphotransferase | Adenosine 5-triphosphate + Uridine 5-phosphate + 1.17539 prot_Q9LSA9 => Adenosine 5-diphosphate + Uridine diphosphate | chloroplast | 2.7.4.14, 2.7.4.22 | At3g18680 | -
R00512_REV: ATP:CMP phosphotransferase (reversible) | Adenosine 5-diphosphate + CDP + 0.448082 prot_standard => Adenosine 5-triphosphate + Cytidine 5-monophosphate | chloroplast | 2.7.4.14, 2.7.4.25 | - | -
R00512: ATP:CMP phosphotransferase | Adenosine 5-triphosphate + Cytidine 5-monophosphate + 0.448082 prot_standard => Adenosine 5-diphosphate + CDP | chloroplast | 2.7.4.14, 2.7.4.25 | - | -
R02093_REV_EXP_1: ATP:dTDP phosphotransferase (reversible) | Adenosine 5-diphosphate + dTTP + 0.00342846 prot_O49203 => Adenosine 5-triphosphate + H+, proton + dTDP | chloroplast | 2.7.4.6 | At4g11010 | -
R00513_EXP_1: ATP:cytidine 5'-phosphotransferase | Adenosine 5-triphosphate + Cytidine + 0.0537798 prot_Q9LK34 => Adenosine 5-diphosphate + H+, proton + Cytidine 5-monophosphate | chloroplast | 2.7.1.213, 2.7.1.48 | At3g27190 | -
R02093_REV_EXP_2: ATP:dTDP phosphotransferase (reversible) | Adenosine 5-diphosphate + dTTP + 0.00343365 prot_Q8LAH8 => Adenosine 5-triphosphate + H+, proton + dTDP | chloroplast | 2.7.4.6 | At4g23900 | -
R00513_EXP_2: ATP:cytidine 5'-phosphotransferase | Adenosine 5-triphosphate + Cytidine + 0.053998 prot_Q9FKS0 => Adenosine 5-diphosphate + H+, proton + Cytidine 5-monophosphate | chloroplast | 2.7.1.213, 2.7.1.48 | At5g40870 | -
R02093_REV_EXP_3: ATP:dTDP phosphotransferase (reversible) | Adenosine 5-diphosphate + dTTP + 0.00340394 prot_O64903 => Adenosine 5-triphosphate + H+, proton + dTDP | chloroplast | 2.7.4.6 | At5g63310 | -
R00570: ATP:CDP phosphotransferase | Adenosine 5-triphosphate + CDP + 0.00284732 prot_G01229 => Adenosine 5-diphosphate + Cytidine triphosphate | chloroplast | 2.7.4.6 | ATAre_2_5G61400 | -
R02326_REV_EXP_1: ATP:dCDP phosphotransferase (reversible) | Adenosine 5-diphosphate + dCTP + 0.00342846 prot_O49203 => Adenosine 5-triphosphate + H+, proton + dCDP | chloroplast | 2.7.4.6 | At4g11010 | -
R00964_EXP_1: ATP:uridine 5'-phosphotransferase | Adenosine 5-triphosphate + Uridine + 0.0537798 prot_Q9LK34 => Adenosine 5-diphosphate + H+, proton + Uridine 5-phosphate | chloroplast | 2.7.1.213, 2.7.1.48 | At3g27190 | -
R02326_REV_EXP_2: ATP:dCDP phosphotransferase (reversible) | Adenosine 5-diphosphate + dCTP + 0.00343365 prot_Q8LAH8 => Adenosine 5-triphosphate + H+, proton + dCDP | chloroplast | 2.7.4.6 | At4g23900 | -
R00964_EXP_2: ATP:uridine 5'-phosphotransferase | Adenosine 5-triphosphate + Uridine + 0.053998 prot_Q9FKS0 => Adenosine 5-diphosphate + H+, proton + Uridine 5-phosphate | chloroplast | 2.7.1.213, 2.7.1.48 | At5g40870 | -
R02326_REV_EXP_3: ATP:dCDP phosphotransferase (reversible) | Adenosine 5-diphosphate + dCTP + 0.00340394 prot_O64903 => Adenosine 5-triphosphate + H+, proton + dCDP | chloroplast | 2.7.4.6 | At5g63310 | -
R02093_EXP_1: ATP:dTDP phosphotransferase | Adenosine 5-triphosphate + H+, proton + dTDP + 0.0486281 prot_O49203 => Adenosine 5-diphosphate + dTTP | chloroplast | 2.7.4.6 | At4g11010 | -
R02331_REV_EXP_1: ATP:dUDP phosphotransferase (reversible) | Adenosine 5-diphosphate + dUTP + 0.00342846 prot_O49203 => Adenosine 5-triphosphate + dUDP | chloroplast | 2.7.4.6 | At4g11010 | -
R02093_EXP_2: ATP:dTDP phosphotransferase | Adenosine 5-triphosphate + H+, proton + dTDP + 0.0487018 prot_Q8LAH8 => Adenosine 5-diphosphate + dTTP | chloroplast | 2.7.4.6 | At4g23900 | -
R02331_REV_EXP_2: ATP:dUDP phosphotransferase (reversible) | Adenosine 5-diphosphate + dUTP + 0.00343365 prot_Q8LAH8 => Adenosine 5-triphosphate + dUDP | chloroplast | 2.7.4.6 | At4g23900 | -
R02093_EXP_3: ATP:dTDP phosphotransferase | Adenosine 5-triphosphate + H+, proton + dTDP + 0.0482804 prot_O64903 => Adenosine 5-diphosphate + dTTP | chloroplast | 2.7.4.6 | At5g63310 | -
R02331_REV_EXP_3: ATP:dUDP phosphotransferase (reversible) | Adenosine 5-diphosphate + dUTP + 0.00340394 prot_O64903 => Adenosine 5-triphosphate + dUDP | chloroplast | 2.7.4.6 | At5g63310 | -
R02094: ATP:dTMP phosphotransferase | Adenosine 5-triphosphate + H+, proton + dTMP + 0.448082 prot_standard => Adenosine 5-diphosphate + dTDP | chloroplast | 2.7.4.12, 2.7.4.9 | - | -
R02099: ATP:deoxyuridine 5'-phosphotransferase | Adenosine 5-triphosphate + H+, proton + Deoxyuridine + 0.448082 prot_standard => Adenosine 5-diphosphate + dUMP | chloroplast | 2.7.1.145, 2.7.1.21 | - | -
R06613: 5,10-methylenetetrahydrofolate,NADPH:dUMP C-methyltransferase | NADPH + H+, proton + 5,10-Methylenetetrahydrofolate + dUMP + 0.448082 prot_standard => NADP+ + 5,6,7,8-Tetrahydrofolate + dTMP | chloroplast | 2.1.1.148 | - | -
R02326_EXP_1: ATP:dCDP phosphotransferase | Adenosine 5-triphosphate + H+, proton + dCDP + 0.0674371 prot_O49203 => Adenosine 5-diphosphate + dCTP | chloroplast | 2.7.4.6 | At4g11010 | -
R02325: dCTP aminohydrolase | H2O, water + dCTP + 0.448082 prot_standard => 3 H+, proton + dUTP + Ammonia | chloroplast | 3.5.4.13 | - | -
R00905: 3-ureidopropanoate amidohydrolase | H2O, water + H+, proton + 3-Ureidopropionate + 0.448082 prot_standard => beta-Alanine + CO2, carbon dioxide + Ammonia | chloroplast | 3.5.1.6 | - | -
R00978_REV: 5,6-Dihydrouracil:NADP+ oxidoreductase (reversible) | NADPH + H+, proton + Uracil + 8.13316 prot_Q9LVI9 => NADP+ + 5,6-Dihydrouracil | chloroplast | 1.3.1.2 | At3g17810 | -
R00978: 5,6-Dihydrouracil:NADP+ oxidoreductase | NADP+ + 5,6-Dihydrouracil + 32.5326 prot_Q9LVI9 => NADPH + H+, proton + Uracil | chloroplast | 1.3.1.2 | At3g17810 | -
R01055: uracil hydro-lyase (adding D-ribose 5-phosphate;pseudouridine-5'-phosphate-forming) | 2 H+, proton + D-Ribose 5-phosphate + Uracil + 0.448082 prot_standard => H2O, water + Pseudouridine 5'-phosphate | chloroplast | 4.2.1.70 | - | -
R00511: cytidine-5'-monophosphate phosphohydrolase | H2O, water + Cytidine 5-monophosphate + 0.448082 prot_standard => Orthophosphate + Cytidine | chloroplast | 3.1.3.5, 3.1.3.91 | - | -
R00517_EXP_1: GTP:cytidine 5'-phosphotransferase | Cytidine + Guanosine triphosphate + 4.70573 prot_Q9LK34 => H+, proton + Cytidine 5-monophosphate + Guanosine diphosphate | chloroplast | 2.7.1.48 | At3g27190 | -
R01663: dCMP aminohydrolase | H2O, water + H+, proton + dCMP + 0.448082 prot_standard => dUMP + Ammonia | chloroplast | 3.5.4.12 | - | -
R01878: cytidine aminohydrolase | H2O, water + H+, proton + Cytidine + 0.448082 prot_standard => Uridine + Ammonia | chloroplast | 3.5.4.5 | - | -
R00968_EXP_1: GTP:uridine 5'-phosphotransferase | Uridine + Guanosine triphosphate + 4.70573 prot_Q9LK34 => H+, proton + Uridine 5-phosphate + Guanosine diphosphate | chloroplast | 2.7.1.48 | At3g27190 | -
R02024: 2'-deoxycytidine diphosphate:oxidized-thioredoxin 2'-oxidoreductase | 3 H+, proton + CDP + Thioredoxin + 0.448082 prot_standard => H2O, water + Thioredoxin disulfide + dCDP | chloroplast | 1.17.4.1 | - | -
R00963: uridine 5'-monophosphate phosphohydrolase | H2O, water + Uridine 5-phosphate + 0.448082 prot_standard => Orthophosphate + Uridine | chloroplast | 3.1.3.5 | - | -
R00968_EXP_2: GTP:uridine 5'-phosphotransferase | Uridine + Guanosine triphosphate + 4.72483 prot_Q9FKS0 => H+, proton + Uridine 5-phosphate + Guanosine diphosphate | chloroplast | 2.7.1.48 | At5g40870 | -
R02100: dUTP nucleotidohydrolase | H2O, water + H+, proton + dUTP + 0.448082 prot_standard => Diphosphate, Pyrophosphate + dUMP | chloroplast | 3.6.1.23 | - | -
R00966: UMP:diphosphate phospho-alpha-D-ribosyltransferase | Diphosphate, Pyrophosphate + Uridine 5-phosphate + 1.46607 prot_Q9M336 => 5-Phosphoribosyl 1-pyrophosphate + Uracil | chloroplast | 2.4.2.9 | At3g53900 | -
R00966_REV: UMP:diphosphate phospho-alpha-D-ribosyltransferase (reversible) | 5-Phosphoribosyl 1-pyrophosphate + Uracil + 1.46607 prot_Q9M336 => Diphosphate, Pyrophosphate + Uridine 5-phosphate | chloroplast | 2.4.2.9 | At3g53900 | -
R02326_EXP_2: ATP:dCDP phosphotransferase | Adenosine 5-triphosphate + H+, proton + dCDP + 0.0675393 prot_Q8LAH8 => Adenosine 5-diphosphate + dCTP | chloroplast | 2.7.4.6 | At4g23900 | -
R02326_EXP_3: ATP:dCDP phosphotransferase | Adenosine 5-triphosphate + H+, proton + dCDP + 0.0669549 prot_O64903 => Adenosine 5-diphosphate + dCTP | chloroplast | 2.7.4.6 | At5g63310 | -
R02485: deoxycytidine aminohydrolase | H2O, water + H+, proton + Deoxycytidine + 0.448082 prot_standard => Deoxyuridine + Ammonia | chloroplast | 3.5.4.5 | - | -
R03315: ATP:pseudouridine 5'-phosphotransferase | Adenosine 5-triphosphate + H+, proton + Pseudouridine + 0.448082 prot_standard => Adenosine 5-diphosphate + Pseudouridine 5'-phosphate | chloroplast | 2.7.1.83 | - | -
R01055_REV: uracil hydro-lyase (adding D-ribose 5-phosphate;pseudouridine-5'-phosphate-forming) (reversible) | H2O, water + Pseudouridine 5'-phosphate + 0.448082 prot_standard => 2 H+, proton + D-Ribose 5-phosphate + Uracil | chloroplast | 4.2.1.70 | - | -
R11635: UTP:formate 2'-oxidoreductase | Formate + Uridine triphosphate + H+, proton + 0.448082 prot_standard => H2O, water + dUTP + CO2, carbon dioxide | chloroplast | 1.1.98.6 | - | -
R02269: 5,6-dihydrouracil amidohydrolase | H2O, water + 5,6-Dihydrouracil + 0.448082 prot_standard => 3-Ureidopropionate | chloroplast | 3.5.2.2 | - | -
R02269_REV: 5,6-dihydrouracil amidohydrolase (reversible) | 3-Ureidopropionate + 0.448082 prot_standard => H2O, water + 5,6-Dihydrouracil | chloroplast | 3.5.2.2 | - | -
R02330: dUTP nucleotidohydrolase | H2O, water + dUTP + 0.448082 prot_standard => Orthophosphate + H+, proton + dUDP | chloroplast | 3.6.1.39 | - | -
R02331_EXP_1: ATP:dUDP phosphotransferase | Adenosine 5-triphosphate + dUDP + 0.00342846 prot_O49203 => Adenosine 5-diphosphate + dUTP | chloroplast | 2.7.4.6 | At4g11010 | -
R02331_EXP_2: ATP:dUDP phosphotransferase | Adenosine 5-triphosphate + dUDP + 0.00343365 prot_Q8LAH8 => Adenosine 5-diphosphate + dUTP | chloroplast | 2.7.4.6 | At4g23900 | -
R02331_EXP_3: ATP:dUDP phosphotransferase | Adenosine 5-triphosphate + dUDP + 0.00340394 prot_O64903 => Adenosine 5-diphosphate + dUTP | chloroplast | 2.7.4.6 | At5g63310 | -
R00517_EXP_2: GTP:cytidine 5'-phosphotransferase | Cytidine + Guanosine triphosphate + 4.72483 prot_Q9FKS0 => H+, proton + Cytidine 5-monophosphate + Guanosine diphosphate | chloroplast | 2.7.1.48 | At5g40870 | -
R02018: 2'-deoxyuridine 5'-diphosphate:oxidized-thioredoxin 2'-oxidoreductase | Uridine diphosphate + Thioredoxin + 0.448082 prot_standard => H2O, water + Thioredoxin disulfide + dUDP | chloroplast | 1.17.4.1 | - | -